AraGEM3 (AsaLap/PlantGEMs): Butanoate metabolism
Organism: Arabidopsis thaliana
18 reactions and 33 genes.

- 2 Acetyl-CoA <-> CoA_m + Acetoacetyl-CoA in the mitochondrion. acetyl-CoA C-acyltransferase, putative / 3-ketoacyl-CoA thiolase, putative (EC 2.3.1.9), encoded by ACAT2 [AT5G48230].
- 2 Acetyl-CoA <-> CoA + Acetoacetyl-CoA in the plastid. acetyl-CoA C-acyltransferase, putative / 3-ketoacyl-CoA thiolase, putative (EC 2.3.1.9), encoded by ACAT2 [AT5G48230].
- 2 Acetyl-CoA <-> CoA_x + Acetoacetyl-CoA in the peroxisome. acetyl-CoA C-acyltransferase, putative / 3-ketoacyl-CoA thiolase, putative (EC 2.3.1.9), encoded by ACAT2 [AT5G48230].
- L-Glutamate_c -> 4-Aminobutanoate + CO2_c in the cytosol. glutamate decarboxylase 2 (GAD 2) (EC 4.1.1.15, 4.1.1.19), encoded by GAD3 [AT2G02000] or ADC1 [AT2G16500] or GAD5 [AT3G17760] or ADC2 [AT4G34710] or GAD [AT5G17330].
- (S)-3-Hydroxy-3-methylglutaryl-CoA <-> Acetyl-CoA + Acetoacetate in the cytosol. hydroxymethylglutaryl-CoA lyase, putative / 3-hydroxy-3-methylglutarate-CoA lyase, putative / HMG-CoA lyase, putative (EC 4.1.3.4), encoded by AT2G26800.
- 2 Acetyl-CoA <-> CoA_c + Acetoacetyl-CoA in the cytosol. acetyl-CoA C-acyltransferase, putative / 3-ketoacyl-CoA thiolase, putative (EC 2.3.1.16, 2.3.1.9), encoded by PKT4 [AT1G04710] or PKT3 [AT2G33150] or ACAT2 [AT5G48230] or KAT5 [AT5G48880].
- (S)-3-Hydroxybutanoyl-CoA + NADP+ <-> Acetoacetyl-CoA + NADPH + H+_c in the cytosol. 3-hydroxybutyryl-CoA dehydrogenase, putative (EC 1.1.1.157), encoded by AT3G15290.
- (S)-3-Hydroxy-3-methylglutaryl-CoA + CoA_c <-> Acetyl-CoA + H2O_c + Acetoacetyl-CoA in the cytosol. hydroxymethylglutaryl-CoA synthase / HMG-CoA synthase / 3-hydroxy-3-methylglutaryl coenzyme A synthase (EC 2.3.3.10), encoded by HMGS [AT4G11820].
- Succinate semialdehyde + NAD+ + H2O_c <-> Succinate_c + NADH + H+_c in the cytosol. succinate-semialdehyde dehydrogenase (SSADH1) (EC 1.2.1.24), no gene assigned.
- (R)-Acetoin + NADH + H+_c -> (R,R)-Butane-2,3-diol + NAD+ in the cytosol. D-lactate dehydrogenase (D-LCR) (DLD) family (EC 1.1.1.4), encoded by AT5G06580.
- 3-Butyn-1-al + NAD+ + H2O_c -> 3-Butynoate + NADH in the cytosol. aldehyde dehydrogenase, mitochondrial (ALDH3) (EC 1.2.1.3), encoded by ALDH2B7 [AT1G23800] or ALDH7B4 [AT1G54100] or ALDH2B4 [AT3G48000] or ALDH3I1 [AT4G34240].
- Crotonoyl-CoA + H2O_x <-> (S)-3-Hydroxybutanoyl-CoA in the peroxisome. enoyl-CoA hydratase/isomerase family protein (EC 4.2.1.17), encoded by MFP2 [AT3G06860] or ECHIA [AT4G16210] or AT4G16800 or AIM1 [AT4G29010].
- (R)-3-Hydroxybutanoyl-CoA -> Poly-beta-hydroxybutyrate + CoA_c in the cytosol. poly(R)-hydroxyalkanoic acid synthase, class I;Acyltransferases (EC 2.3.1.-), encoded by CTF7 [AT4G31400].
- (R)-3-Hydroxybutanoyl-CoA -> Poly-beta-hydroxybutyrate + CoA_m in the mitochondrion. poly(R)-hydroxyalkanoic acid synthase, class I;Acyltransferases (EC 2.3.1.-), encoded by CTF7 [AT4G31400].
- (R)-3-Hydroxybutanoyl-CoA -> Poly-beta-hydroxybutyrate + CoA in the plastid. poly(R)-hydroxyalkanoic acid synthase, class I;Acyltransferases (EC 2.3.1.-), encoded by CTF7 [AT4G31400].
- (R)-3-Hydroxybutanoyl-CoA -> Poly-beta-hydroxybutyrate + CoA_x in the peroxisome. poly(R)-hydroxyalkanoic acid synthase, class I;Acyltransferases (EC 2.3.1.-), encoded by CTF7 [AT4G31400].
- Thiamin diphosphate_c + Pyruvate_c -> 2-(alpha-Hydroxyethyl)thiamine diphosphate + CO2_c in the cytosol. pyruvate dehydrogenase E1 component alpha subunit, chloroplast (EC 1.2.4.1, 2.2.1.6, 4.1.1.1), encoded by PDH-E1 ALPHA [AT1G01090] or IAR4 [AT1G24180] or PDH-E1 BETA [AT1G30120] or E1 ALPHA [AT1G59900] or AT2G34590 or CSR1 [AT3G48560] or AT4G33070 or AT5G01320 or PDC3 [AT5G01330] or MAB1 [AT5G50850] or PDC2 [AT5G54960].
- 2-(alpha-Hydroxyethyl)thiamine diphosphate + Pyruvate_c -> 2-Acetolactate + Thiamin diphosphate_c in the cytosol. acetolactate synthase, chloroplast / acetohydroxy-acid synthase (ALS) (EC 2.2.1.6), encoded by CSR1 [AT3G48560].

Genes: PDH-E1 ALPHA, IAR4, PDH-E1 BETA, E1 ALPHA, AT2G34590, CSR1, AT4G33070, AT5G01320, PDC3, MAB1, PDC2, PKT4, PKT3, ACAT2, KAT5, GAD3, ADC1, GAD5, ADC2, GAD, AT2G26800, AT3G15290, HMGS, AT5G06580, MFP2, ECHIA, AT4G16800, AIM1, ALDH2B7, ALDH7B4, ALDH2B4, ALDH3I1, CTF7